One subsystem of Gut microbiome atlas model msp_0977, a genome-scale metabolic model of Flavonifractor sp. 2789STDY5834895 & sp. 2789STDY5834937 /  [Clostridium] sp. 2789STDY5608878 (metagenomic species pangenome msp_0977): 3 reactions.
The model file names no subsystems; reactions are grouped by the subsystem or pathway that their identifiers have in BiGG, VMH, KEGG or MetaCyc, so a group may be only a fragment of its pathway.

reaction | equation | compartment | EC | gene rule | PMID
L-Alanine racemase | L-Alanine ⇌ D-Alanine | cytosol | 5.1.1.1 | - | -
D-Alanine:2-oxoglutarate aminotransferase | 2-Oxoglutarate + D-Alanine ⇌ Pyruvate + D-Glutamate | cytosol | 2.6.1.21 | - | -
D-AlanineD-Alanine ligase (ADP-forming) | ATP + 2 D-Alanine → ADP + Phosphate + H+ + Ala-Ala | cytosol | 6.3.2.4 | - | -

Subsystem: D-Alanine metabolism